Pyruvate metabolism in Latilactobacillus sakei
Subsystem of Latilactobacillus_sakei_ELA214391_testmultiplegenomes (TheMEMOLab/SalmonMicrobialGenomeAtlas_SMGA), a genome-scale metabolic model of Latilactobacillus sakei. It holds 7 reactions and 10 genes.
The model file names no subsystems; reactions are grouped by the subsystem or pathway that their identifiers have in BiGG, VMH, KEGG or MetaCyc, so a group may be only a fragment of its pathway.

1. S malate NAD plus oxidoreductase decarboxylating, EC 1.1.1.38, 1.1.1.39
   NAD+ + L-Malate -> Pyruvate + CO2 + NADH  (cytosol)
   Genes: Latilactobacillus_sakei_ELA214391__testmultiplegenomes.RAST.CDS.471

2. ATP pyruvate phosphate phosphotransferase, EC 2.7.9.1
   ATP + Phosphate + Pyruvate -> 2 H+ + Diphosphate + AMP + Phosphoenolpyruvate  (cytosol)
   Genes: Latilactobacillus_sakei_ELA214391__testmultiplegenomes.RAST.CDS.1196

3. Pyruvate oxygen 2 oxidoreductase phosphorylating, EC 1.2.3.3
   H+ + Phosphate + O2 + Pyruvate -> Hydrogen peroxide + CO2 + Acetyl phosphate  (cytosol)
   Genes: Latilactobacillus_sakei_ELA214391__testmultiplegenomes.RAST.CDS.1242 or Latilactobacillus_sakei_ELA214391__testmultiplegenomes.RAST.CDS.1949

4. Acetyl phosphate phosphohydrolase, EC 3.6.1.7
   H2O + Acetyl phosphate -> H+ + Phosphate + Acetate  (cytosol)
   Genes: Latilactobacillus_sakei_ELA214391__testmultiplegenomes.RAST.CDS.1491

5. Acetyl CoA formate C acetyltransferase, EC 2.3.1.54
   Pyruvate + CoA -> Acetyl-CoA + Formate  (cytosol)
   Genes: Latilactobacillus_sakei_ELA214391__testmultiplegenomes.RAST.CDS.1033

6. Lactate NAD plus oxidoreductase, EC 1.1.1.28
   NAD+ + D-Lactate <-> H+ + Pyruvate + NADH  (cytosol)
   Genes: Latilactobacillus_sakei_ELA214391__testmultiplegenomes.RAST.CDS.1306

7. oxaloacetate carboxy lyase pyruvate forming, EC 1.1.1.38, 1.1.1.40, 4.1.1.112
   H+ + Oxaloacetate -> Pyruvate + CO2  (cytosol)
   Genes: Latilactobacillus_sakei_ELA214391__testmultiplegenomes.RAST.CDS.1273 or Latilactobacillus_sakei_ELA214391__testmultiplegenomes.RAST.CDS.1280 or Latilactobacillus_sakei_ELA214391__testmultiplegenomes.RAST.CDS.1281